Path2Models BMID000000141811: Cyanoamino acid metabolism
Organism: Bacillus coagulans 36D1
6 reactions and 11 genes.
The model assigns no subsystems; reactions are grouped by the KEGG pathway of their KEGG reaction, so a group may be only a fragment of its pathway. Arrows are two-way because the pipeline did not curate directions.

1. 5,10-Methylenetetrahydrofolate:glycine hydroxymethyltransferase, EC 2.1.2.1
   (6R)-5,10-methylenetetrahydrofolate + H2O + glycine <=> L-serine + (6S)-5,6,7,8-tetrahydrofolate  (intracellular)
   Genes: Bcoa_1451 or Bcoa_2825 or MetaCyc_GH5A_1436_MONOMER

2. (5-Glutamyl)-peptide:amino-acid 5-glutamyltransferase, EC 2.3.2.2
   H2O + gamma-Glutamyl-beta-cyanoalanine <=> H(+) + 3-cyano-L-alaninate + L-glutamate  (intracellular)
   Genes: Bcoa_0497

3. gamma-Glutamyl-beta-aminopropiononitrile amidohydrolase, EC 2.3.2.2
   H2O + gamma-glutamyl-beta-aminopropiononitrile <=> β-aminopropionitrile + L-glutamate  (intracellular)
   Genes: Bcoa_0497

4. Formamide amidohydrolase, EC 3.5.1.49
   formamide + H2O <=> NH4(+) + formate  (intracellular)
   Genes: Bcoa_1891

5. L-Asparagine amidohydrolase, EC 3.5.1.1, 3.5.1.38, 3.5.5.4
   NH4(+) + L-aspartate(1-) <=> L-asparagine zwitterion + H2O  (intracellular)
   Genes: Bcoa_2044 or Bcoa_1374 or Bcoa_2419 or MetaCyc_GH5A_2015_MONOMER

6. L-aspartate:ammonia ligase (AMP-forming), EC 6.3.1.1, 6.3.5.4
   H(+) + diphosphate(3-) + AMP + L-asparagine zwitterion <=> NH4(+) + ATP + L-aspartate(1-)  (intracellular)
   Genes: Bcoa_1374 or Bcoa_2044 or Bcoa_2419 or MetaCyc_GH5A_1359_MONOMER or MetaCyc_GH5A_2385_MONOMER